SR_BR_Cellulose (itsamit/BovineGut): Limonene and pinene degradation
Organism: an organism or community that the file does not name
5 reactions and 3 genes.
The model file names no subsystems; reactions are grouped by the subsystem or pathway that their identifiers have in BiGG, VMH, KEGG or MetaCyc, so a group may be only a fragment of its pathway.

reaction | equation | compartment | EC | gene rule | PMID
trans-2-Methyl-5-isopropylhexa-2,5-dienal dehydrogenase | NAD + trans-2-Methyl-5-isopropylhexa-2,5-dienal + H2O <=> NADH + trans-2-Methyl-5-isopropylhexa-2,5-dienoic acid + 2 H+ | c0sr | 1.2.1.- | fig|6666666.1104745.peg.569 | -
cis-2-Methyl-5-isopropylhexa-2,5-dienal dehydrogenase | cis-2-Methyl-5-isopropylhexa-2,5-dienal + H2O + NAD <=> cis-2-Methyl-5-isopropylhexa-2,5-dienoic acid + NADH + 2 H+ | c0sr | 1.2.1.- | fig|6666666.1104745.peg.569 | -
rxn04238 | 4-Isopropenyl-2-oxy-cyclohexanecarboxyl-CoA + H2O <=> 3-Isopropenylpimelyl-CoA + H+ | c0sr | 3.7.1.- | fig|6666666.1104745.peg.1707 | -
trans-2-Methyl-5-isopropylhexa-2,5-dienal dehydrogenase | trans-2-Methyl-5-isopropylhexa-2,5-dienal + H2O + NAD <=> trans-2-Methyl-5-isopropylhexa-2,5-dienoic acid + NADH + 2 H+ | c0br | 1.2.1.- | fig|6666666.1104739.peg.1038 | -
cis-2-Methyl-5-isopropylhexa-2,5-dienal dehydrogenase | cis-2-Methyl-5-isopropylhexa-2,5-dienal + H2O + NAD <=> cis-2-Methyl-5-isopropylhexa-2,5-dienoic acid + NADH + 2 H+ | c0br | 1.2.1.- | fig|6666666.1104739.peg.1038 | -